filtered-Reactions.tbl (DriesClose/Validation-PaRMMoSaHN): glucosinolate biosynthesis from pentahomomethionine
Organism: an organism or community that the file does not name
7 reactions and 7 genes.

1. L-Cysteine hydrogen-sulfide-lyase (deaminating; pyruvate-forming), EC 4.4.1.1, 4.2.1.15
   H2O + L-Cysteine => H+ + Pyruvate + NH3 + H2S  (cytosol)
   Genes: HFBJIN_01355 or HFBJIN_01360 or HFBJIN_03310 or HFBJIN_03375 or HFBJIN_03410 or HFBJIN_04290 or HFBJIN_18215

2. L-Cystine L-Cysteine-lyase (deaminating), EC 4.4.1.1, 4.2.1.15
   H2O + L-Cystine <=> Pyruvate + NH3 + Thiocysteine  (cytosol)
   Genes: HFBJIN_01355 or HFBJIN_01360 or HFBJIN_03310 or HFBJIN_03375 or HFBJIN_03410 or HFBJIN_04290 or HFBJIN_18215

3. Cystathionine L-homocysteine-lyase (deaminating), EC 4.4.1.13, 4.4.1.6, 4.4.1.8
   H2O + Cystathionine => Pyruvate + NH3 + Homocysteine  (cytosol)
   Genes: HFBJIN_01355 or HFBJIN_03310 or HFBJIN_03375 or HFBJIN_03410 or HFBJIN_04290 or HFBJIN_18215

4. Selenocystathionine L-homocysteine-lyase (deaminating), EC 4.4.1.13, 4.4.1.6, 4.4.1.8
   H2O + Selenocystathionine => Pyruvate + NH3 + Selenohomocysteine  (cytosol)
   Genes: HFBJIN_01355 or HFBJIN_03310 or HFBJIN_03375 or HFBJIN_03410 or HFBJIN_04290 or HFBJIN_18215

5. S-Alkyl-L-cysteine alkylthiol-lyase (deaminating), EC 4.4.1.13, 4.4.1.6, 4.4.1.8
   H2O + H+ + S-Alkyl-L-cysteine => Pyruvate + NH3 + Alkyl thiol  (cytosol)
   Genes: HFBJIN_01355 or HFBJIN_03310 or HFBJIN_03375 or HFBJIN_03410 or HFBJIN_04290 or HFBJIN_18215

6. RS-CH2-CH(NH3+)COO- thiol-lyase (deaminating), EC 4.4.1.13, 4.4.1.6, 4.4.1.8
   H2O + H+ + S-Aryl-L-cysteine => Pyruvate + NH3 + RSH  (cytosol)
   Genes: HFBJIN_01355 or HFBJIN_03310 or HFBJIN_03375 or HFBJIN_03410 or HFBJIN_04290 or HFBJIN_18215

7. L-cystathionine L-homocysteine-lyase (deaminating; pyruvate-forming), EC 4.4.1.13, 4.4.1.6, 4.4.1.8
   H2O + (2R)-2-azaniumyl-4-{[(2R)-2-azaniumyl-2-carboxylatoethyl]sulfanyl}butanoate => Pyruvate + NH3 + Homocysteine  (cytosol)
   Genes: HFBJIN_01355 or HFBJIN_03310 or HFBJIN_03375 or HFBJIN_03410 or HFBJIN_04290 or HFBJIN_18215

Genes: HFBJIN_01355, HFBJIN_01360, HFBJIN_03310, HFBJIN_03375, HFBJIN_03410, HFBJIN_04290, HFBJIN_18215